Cysteine and methionine metabolism in [Clostridium] sp. CAG:354 28 25 (metagenomic species pangenome msp_0222)
Subsystem of Gut microbiome atlas model msp_0222, a genome-scale metabolic model of [Clostridium] sp. CAG:354 28 25 (metagenomic species pangenome msp_0222). It holds 30 reactions.
The model file names no subsystems; reactions are grouped by the subsystem or pathway that their identifiers have in BiGG, VMH, KEGG or MetaCyc, so a group may be only a fragment of its pathway.

1. serine O-acetyltransferase (rxn00423), EC 2.3.1.30
   Acetyl-CoA + L-Serine -> CoA + O-Acetyl-L-serine  (cytosol)

2. O3-Acetyl-L-serine acetate-lyase (adding hydrogen sulfide) (rxn00649), EC 2.5.1.47, 2.5.1.65, 4.2.99.8
   H2S + O-Acetyl-L-serine -> Acetate + H+ + L-Cysteine  (cytosol)

3. L-Cysteine L-homocysteine-lyase (deaminating) (rxn00566), EC 4.1.99.1, 4.4.1.1, 4.4.1.8
   H2O + L-Cysteine -> NH3 + Pyruvate + H2S  (cytosol)

4. L-Cystine Lysteine-lyase (deaminating) (rxn01735), EC 4.4.1.1, 4.4.1.8
   H2O + L-Cystine <-> NH3 + Pyruvate + Thiocysteine  (cytosol)

5. O-Acetyl-L-homoserine acetate-lyase (adding methanethiol) (rxn00952), EC 2.5.1.49, 4.2.99.8, 4.2.99.10
   H2S + O-Acetyl-L-homoserine -> Acetate + H+ + Homocysteine  (cytosol)

6. 5-Methyltetrahydrofolate:L-homocysteine S-methyltransferase (rxn00693), EC 2.1.1.13, 2.1.1.14
   5-Methyltetrahydrofolate + Homocysteine -> L-Methionine + Tetrahydrofolate  (cytosol)

7. ATP:L-methione S-adenosyltransferase (rxn00126), EC 2.5.1.6
   H2O + ATP + L-Methionine <-> Phosphate + PPi + S-Adenosyl-L-methionine  (cytosol)

8. S-Adenosyl-L-methionine carboxy-lyase (rxn00127), EC 4.1.1.50
   S-Adenosyl-L-methionine + H+ -> CO2 + S-Adenosylmethioninamine  (cytosol)

9. S-Adenosylmethioninamine:putrescine 3-aminopropyltransferase (rxn01406), EC 2.5.1.16
   Putrescine + S-Adenosylmethioninamine -> H+ + 5-Methylthioadenosine + Spermidine  (cytosol)

10. Methylthioadenosine methylthioribohydrolase (rxn01021), EC 3.2.2.16, 3.2.2.9
   H2O + 5-Methylthioadenosine <-> Adenine + 5-Methylthio-D-ribose  (cytosol)

11. S-Adenosyl-L-homocysteine homocysteinylribohydrolase (rxn00143), EC 3.2.2.9
   H2O + S-Adenosyl-homocysteine <-> Adenine + S-Ribosylhomocysteine  (cytosol)

12. 5'-Methylthioadenosine:orthophosphate (rxn01022), EC 2.4.2.28
   Phosphate + H+ + 5-Methylthioadenosine <-> Adenine + methylthioribose-1-phosphate  (cytosol)

13. 5-Methylthio-5-deoxy-D-ribose-1-phosphate ketol-isomerase (rxn03057), EC 5.3.1.23
   methylthioribose-1-phosphate <-> methylthioribulose-1-phosphate  (cytosol)

14. S-Methyl-5-thio-D-ribulose-1-phosphate hydro-lyase (rxn05104), EC 4.2.1.109
   methylthioribulose-1-phosphate -> H2O + 2,3-diketo5-methylthio-1-phosphopentane  (cytosol)

15. 2,3-diketo-5-methylthiopentyl-1-phosphate enolase (rxn05105), EC 3.1.3.77
   2,3-diketo5-methylthio-1-phosphopentane <-> H+ + 2-Hydroxy-3-keto-5-methylthiopentenyl-1-phosphate  (cytosol)

16. 2-hydroxy-3-keto-5-methylthiopentenyl-1-phosphate phophatase (rxn05106), EC 3.1.3.77
   H2O + 2-Hydroxy-3-keto-5-methylthiopentenyl-1-phosphate -> Phosphate + H+ + 1,2-dihydroxy-3-keto-5-methylthiopentene  (cytosol)

17. 1,2-dihydroxy-5-(methylthio)pent-1-en-3-one:oxygen oxidoreductase (rxn05092), EC 1.13.11.54
   O2 + 1,2-dihydroxy-3-keto-5-methylthiopentene -> Formate + H+ + 4-methylthio 2-oxobutyrate  (cytosol)

18. 2-keto-4-methylthiobutyrate transamination (rxn05108), EC 2.6.1.5, 2.6.1.57
   L-Glutamate + 4-methylthio 2-oxobutyrate <-> 2-Oxoglutarate + L-Methionine  (cytosol)

19. L-Cysteine:2-oxoglutarate aminotransferase (rxn00647), EC 2.6.1.3, 2.6.1.1
   2-Oxoglutarate + L-Cysteine <-> L-Glutamate + Mercaptopyruvate  (cytosol)

20. L-Cysteate:2-oxoglutarate aminotransferase (rxn01757), EC 2.6.1.1
   2-Oxoglutarate + L-Cysteate <-> L-Glutamate + 3-Sulfopyruvate  (cytosol)

21. 3-Sulfino-L-alanine:2-oxoglutarate aminotransferase (rxn01906), EC 2.6.1.1
   L-Glutamate + 3-Sulfinopyruvate -> 2-Oxoglutarate + 3-Sulfinoalanine  (cytosol)

22. 3-Mercaptolactate:NAD+ oxidoreductase (rxn02228), EC 1.1.1.27
   NADH + H+ + Mercaptopyruvate -> NAD + 3-Mercaptolactate  (cytosol)

23. L-Methionine methanethiol-lyase (deaminating) (rxn00456), EC 4.4.1.11
   H2O + L-Methionine <-> NH3 + 2-Oxobutyrate + MTTL  (cytosol)

24. S-Adenosyl-L-methionine:DNA (cytosine-5-)-methyltransferase (rxn06799), EC 2.1.1.37
   S-Adenosyl-L-methionine + DNA cytosine -> S-Adenosyl-homocysteine + H+ + DNA 5-methylcytosine  (cytosol)

25. L-Cysteine:oxygen oxidoreductase (rxn00645), EC 1.13.11.20
   O2 + L-Cysteine -> H+ + 3-Sulfinoalanine  (cytosol)

26. L-Serine hydro-lyase (deaminating) (rxn00426), EC 4.3.1.17
   L-Serine <-> H2O + Dehydroalanine  (cytosol)

27. Acetyl-CoA:L-homoserine O-acetyltransferase (rxn01303), EC 2.3.1.31
   Acetyl-CoA + L-Homoserine -> CoA + O-Acetyl-L-homoserine  (cytosol)

28. O-Acetyl-L-homoserine acetate-lyase (adding methanethiol) (rxn06078), EC 2.5.1.49
   H2S2O3 + O-Acetyl-L-homoserine + trdrd -> Acetate + Sulfite + Homocysteine + trdox  (cytosol)

29. Succinyl-CoA:L-homoserine O-succinyltransferase (rxn01304), EC 2.3.1.46
   Succinyl-CoA + L-Homoserine -> CoA + O-Succinyl-L-homoserine  (cytosol)

30. L-cysteate bisulfite-lyase (deaminating) (rxn07450), EC 4.4.1.25
   H2O + L-Cysteate -> NH3 + Pyruvate + Sulfite  (cytosol)